One subsystem of Lactobacillus kunkeei strain LAni (Tjmoutinho/Lactobacillus), a genome-scale metabolic model of Apilactobacillus kunkeei: 7 reactions and 4 genes.
The model file names no subsystems; reactions are grouped by the subsystem or pathway that their identifiers have in BiGG, VMH, KEGG or MetaCyc, so a group may be only a fragment of its pathway.

reaction | equation | compartment | EC | gene rule | PMID
UDP-N-acetylmuramoyl-L-alanyl-D-glutamate:L-lysine gamma-ligase (ADP-forming) | ATP + L-Lysine + UDP-N-acetylmuramoyl-L-alanyl-D-glutamate ⇌ ADP + Phosphate + H+ + UDP-N-acetylmuramoyl-L-alanyl-D-glutamyl-L-lysine | cytosol | 6.3.2.7 | 148814_._11_._peg_._689 | -
Undecaprenyl-diphosphate phosphohydrolase | H2O + Bactoprenyl diphosphate → Phosphate + 2 H+ + Undecaprenylphosphate | cytosol | 3.6.1.27 | - | -
UDPMurAc(oyl-L-Ala-D-gamma-Glu-L-Lys-D-Ala-D-Ala):undecaprenyl-phosphate phospho-N-acetylmuramoyl-pentapeptide-transferase | Undecaprenylphosphate + UDPMurAc(oyl-L-Ala-D-gamma-Glu-L-Lys-D-Ala-D-Ala) ⇌ UMP + MurAc(oyl-L-Ala-D-gamma-Glu-L-Lys-D-Ala-D-Ala)-diphospho- undecaprenol | cytosol | 2.7.8.13 | 148814_._11_._peg_._863 | -
UDP-N-acetylmuramoyl-L-alanyl-gamma-D-glutamyl-meso-2,6-diaminopimeloyl-D-alanyl-D-alanine:undecaprenyl-phosphate phospho-N-acetylmuramoyl-pentapeptide-transferase | Undecaprenylphosphate + UDP-N-acetylmuramoyl-L-alanyl-D-glutamyl-6-carboxy-L-lysyl-D-alanyl- D-alanine ⇌ UMP + Undecaprenyl-diphospho-N-acetylmuramoyl-L-alanyl-D-glutamyl-meso-2-6-diaminopimeloyl-D-alanyl-D-alanine | cytosol | 2.7.8.13 | 148814_._11_._peg_._863 | -
UDP-N-acetyl-D-glucosamine:undecaprenyl-diphospho-N-acetylmuramoyl-L-alanyl-gamma-D-glutamyl-meso-2,6-diaminopimeloyl-D-alanyl-D-alanine 4-beta-N-acetylglucosaminlytransferase | UDP-N-acetylglucosamine + Undecaprenyl-diphospho-N-acetylmuramoyl-L-alanyl-D-glutamyl-meso-2-6-diaminopimeloyl-D-alanyl-D-alanine ⇌ UDP + Undecaprenyl-diphospho-N-acetylmuramoyl--N-acetylglucosamine-L-ala-D-glu-meso-2-6-diaminopimeloyl-D-ala-D-ala | cytosol | 2.4.1.227 | 148814_._11_._peg_._861 | -
UDP-N-acetyl-D-glucosamine:N-acetyl-alpha-D-muramyl(oyl-L-Ala-gamma-D-Glu-L-Lys-D-Ala-D-Ala)-diphosphoundecaprenol 4-beta-N-acetylglucosaminlytransferase | UDP-N-acetylglucosamine + MurAc(oyl-L-Ala-D-gamma-Glu-L-Lys-D-Ala-D-Ala)-diphospho- undecaprenol ⇌ UDP + Undecaprenyl-diphospho-N-acetylmuramoyl-(N-acetylglucosamine)-L-alanyl-gamma-D-glutamyl-L-lysyl-D-alanyl-D-alanine | cytosol | 2.4.1.227 | 148814_._11_._peg_._861 | -
Undecaprenyl-diphospho-N-acetylmuramoyl-(N-acetylglucosamine)-L-alanyl-gamma-D-glutamyl-L-lysyl-D-alanyl-D-alanine:ammonia ligase (ADP-forming) | ATP + NH3 + Undecaprenyl-diphospho-N-acetylmuramoyl-(N-acetylglucosamine)-L-alanyl-gamma-D-glutamyl-L-lysyl-D-alanyl-D-alanine → ADP + Phosphate + H+ + Undecaprenyl-diphospho-N-acetylmuramoyl-(N-acetylglucosamine)-L-alanyl-D-isoglutaminyl-L-lysyl-D-alanyl-D-alanine | cytosol | 6.3.5.- | 148814_._11_._peg_._681 | -

Genes: 148814_._11_._peg_._861, 148814_._11_._peg_._863, 148814_._11_._peg_._689, 148814_._11_._peg_._681

Subsystem: Peptidoglycan biosynthesis